One subsystem of Path2Models BMID000000142418, a genome-scale metabolic model of Helicobacter cetorum (strain ATCC BAA-540 / MIT 99-5656): 42 reactions and 10 genes.
The model assigns no subsystems; reactions are grouped by the KEGG pathway of their KEGG reaction, so a group may be only a fragment of its pathway. Arrows are two-way because the pipeline did not curate directions.

reaction | equation | compartment | EC | gene rule | PMID
R07765 | H(+) + NADH(2-) + (2E)-Octadecenoyl-[acp] <-> Octadecanoyl-[acyl-carrier protein] + NAD(+) | intracellular | 1.3.1.93 | HCD_00290 | -
Hexadecanoyl-[acyl-carrier protein]:malonyl-CoA C-acyltransferase(decarboxylating, oxoacyl- and enoyl-reducing) | H(+) + NADH(2-) + trans-Hexadec-2-enoyl-[acp] <-> NAD(+) + palmitoyl-[acyl-carrier protein] | intracellular | 1.3.1.9, 2.3.1.86 | HCD_00290 | -
R07762 | CO(2) + 3-Oxostearoyl-[acp] + holo-[acyl-carrier protein] <-> carboxyacetyl-[acyl-carrier protein] + palmitoyl-[acyl-carrier protein] | intracellular | 2.3.1.179, 2.3.1.199, 2.3.1.41 | HCD_01465 | -
Hexadecanoyl-[acyl-carrier protein:malonyl-CoA C-acyltransferase(decarboxylating, oxoacyl- and enoyl-reducing and thioester-hydrolysing) | H(+) + trans-Hexadec-2-enoyl-[acp] + NADPH <-> NADP(+) + palmitoyl-[acyl-carrier protein] | intracellular | 1.3.1.10, 2.3.1.85 | HCD_00290 | -
R07763 | H(+) + 3-Oxostearoyl-[acp] + NADPH <-> 3-Hydroxyoctadecanoyl-[acp] + NADP(+) | intracellular | 1.1.1.100 | HCD_01455 | -
R07764 | H2O + (2E)-Octadecenoyl-[acp] <-> 3-Hydroxyoctadecanoyl-[acp] | intracellular | 4.2.1.134 | HCD_04815 | -
(3R)-3-Hydroxypalmitoyl-[acyl-carrier-protein]:NADP+ oxidoreductase | H(+) + 3-oxopalmitoyl-[acyl-carrier protein] + NADPH <-> (3R)-3-Hydroxypalmitoyl-[acyl-carrier protein] + NADP(+) | intracellular | 1.1.1.100, 2.3.1.85, 2.3.1.86 | HCD_01455 | -
(3R)-3-Hydroxypalmitoyl-[acyl-carrier-protein] hydro-lyase | H2O + trans-Hexadec-2-enoyl-[acp] <-> (3R)-3-Hydroxypalmitoyl-[acyl-carrier protein] | intracellular | 2.3.1.85, 2.3.1.86, 4.2.1.59, 4.2.1.61 | HCD_04815 | -
(3R)-3-Hydroxytetradecanoyl-[acyl-carrier-protein]:NADP+ oxidoreductase | H(+) + 3-Oxotetradecanoyl-[acp] + NADPH <-> (3R)-3-Hydroxytetradecanoyl-[acyl-carrier protein] + NADP(+) | intracellular | 1.1.1.100, 2.3.1.85, 2.3.1.86 | HCD_01455 | -
(3R)-3-Hydroxypalmitoyl-[acyl-carrier-protein] hydro-lyase | H2O + trans-Tetradec-2-enoyl-[acp] <-> (3R)-3-Hydroxytetradecanoyl-[acyl-carrier protein] | intracellular | 2.3.1.85, 2.3.1.86, 4.2.1.59, 4.2.1.61 | HCD_04815 | -
(3R)-3-Hydroxydodecanoyl-[acyl-carrier-protein]:NADP+ oxidoreductase | H(+) + 3-Oxododecanoyl-[acp] + NADPH <-> (R)-3-Hydroxydodecanoyl-[acp] + NADP(+) | intracellular | 1.1.1.100, 2.3.1.85, 2.3.1.86 | HCD_01455 | -
(3R)-3-Hydroxybutanoyl-[acyl-carrier-protein] hydro-lyase | H2O + trans-Dodec-2-enoyl-[acp] <-> (R)-3-Hydroxydodecanoyl-[acp] | intracellular | 2.3.1.85, 2.3.1.86, 4.2.1.58, 4.2.1.59, 4.2.1.60, 4.2.1.61 | HCD_04815 | -
(3R)-3-Hydroxydecanoyl-[acyl-carrier-protein]:NADP+ oxidoreductase | H(+) + 3-Oxodecanoyl-[acp] + NADPH <-> (3R)-3-Hydroxydecanoyl-[acyl-carrier protein] + NADP(+) | intracellular | 1.1.1.100, 2.3.1.85, 2.3.1.86 | HCD_01455 | -
(3R)-3-Hydroxybutanoyl-[acyl-carrier-protein] hydro-lyase | H2O + trans-Dec-2-enoyl-[acp] <-> (3R)-3-Hydroxydecanoyl-[acyl-carrier protein] | intracellular | 2.3.1.85, 2.3.1.86, 4.2.1.58, 4.2.1.59, 4.2.1.60, 4.2.1.61 | HCD_04815 | -
(3R)-3-Hydroxyoctanoyl-[acyl-carrier-protein]:NADP+ oxidoreductase | H(+) + 3-Oxooctanoyl-[acp] + NADPH <-> (3R)-3-Hydroxyoctanoyl-[acyl-carrier protein] + NADP(+) | intracellular | 1.1.1.100, 2.3.1.85, 2.3.1.86 | HCD_01455 | -
(3R)-3-Hydroxybutanoyl-[acyl-carrier-protein] hydro-lyase | H2O + trans-Oct-2-enoyl-[acp] <-> (3R)-3-Hydroxyoctanoyl-[acyl-carrier protein] | intracellular | 2.3.1.85, 2.3.1.86, 4.2.1.58, 4.2.1.59, 4.2.1.61 | HCD_04815 | -
(3R)-3-Hydroxyhexanoyl-[acyl-carrier-protein]:NADP+ oxidoreductase | H(+) + 3-Oxohexanoyl-[acp] + NADPH <-> (R)-3-Hydroxyhexanoyl-[acp] + NADP(+) | intracellular | 1.1.1.100, 2.3.1.85, 2.3.1.86 | HCD_01455 | -
(3R)-3-Hydroxybutanoyl-[acyl-carrier-protein] hydro-lyase | H2O + trans-Hex-2-enoyl-[acp] <-> (R)-3-Hydroxyhexanoyl-[acp] | intracellular | 2.3.1.85, 2.3.1.86, 4.2.1.58, 4.2.1.59 | HCD_04815 | -
(3R)-3-Hydroxybutanoyl-[acyl-carrier protein]:NADP+ oxidoreductase | H(+) + acetoacetyl-[acyl-carrier protein] + NADPH <-> NADP(+) + (3R)-3-Hydroxybutanoyl-[acyl-carrier protein] | intracellular | 1.1.1.100, 2.3.1.85, 2.3.1.86 | HCD_01455 | -
(3R)-3-Hydroxybutanoyl-[acyl-carrier-protein] hydro-lyase | H2O + But-2-enoyl-[acyl-carrier protein] <-> (3R)-3-Hydroxybutanoyl-[acyl-carrier protein] | intracellular | 4.2.1.58, 4.2.1.59 | HCD_04815 | -
Tetradecanoyl-[acyl-carrier protein]:malonyl-CoA C-acyltransferase(decarboxylating, oxoacyl- and enoyl-reducing and thioester-hydrolysing) | H(+) + trans-Tetradec-2-enoyl-[acp] + NADPH <-> NADP(+) + myristoyl-[acyl-carrier protein] | intracellular | 1.3.1.10, 2.3.1.85 | HCD_00290 | -
Tetradecanoyl-[acyl-carrier protein]:malonyl-[acyl-carrier-protein] C-acyltransferase (decarboxylating) | CO(2) + 3-oxopalmitoyl-[acyl-carrier protein] + holo-[acyl-carrier protein] <-> carboxyacetyl-[acyl-carrier protein] + myristoyl-[acyl-carrier protein] | intracellular | 2.3.1.179, 2.3.1.180, 2.3.1.41, 2.3.1.85, 2.3.1.86 | HCD_01465 | -
Acyl-[acyl-carrier-protein]:malonyl-[acyl-carrier-protein] C-acyltransferase (decarboxylating) | acetyl-[acyl-carrier protein] + carboxyacetyl-[acyl-carrier protein] <-> acetoacetyl-[acyl-carrier protein] + CO(2) + holo-[acyl-carrier protein] | intracellular | 2.3.1.179, 2.3.1.180, 2.3.1.41, 2.3.1.85, 2.3.1.86 | HCD_00255 or HCD_01465 | -
acetyl-CoA:[acyl-carrier-protein] S-acetyltransferase | CoA + acetyl-[acyl-carrier protein] <-> acetyl-CoA(4-) + holo-[acyl-carrier protein] | intracellular | 2.3.1.179, 2.3.1.180, 2.3.1.38, 2.3.1.41, 2.3.1.85, 2.3.1.86 | HCD_00255 | -
dodecanoyl-[acyl-carrier-protein]:malonyl-[acyl-carrier-protein] C-acyltransferase (decarboxylating) | CO(2) + 3-Oxotetradecanoyl-[acp] + holo-[acyl-carrier protein] <-> carboxyacetyl-[acyl-carrier protein] + a dodecanoyl-[acp] | intracellular | 2.3.1.179, 2.3.1.180, 2.3.1.41, 2.3.1.85, 2.3.1.86 | HCD_01465 | -
Dodecanoyl-[acyl-carrier protein]:malonyl-CoA C-acyltransferase(decarboxylating, oxoacyl- and enoyl-reducing) | H(+) + NADH(2-) + trans-Dodec-2-enoyl-[acp] <-> a dodecanoyl-[acp] + NAD(+) | intracellular | 1.3.1.9, 2.3.1.86 | HCD_00290 | -
Dodecanoyl-[acyl-carrier protein]: malonyl-CoA C-acyltransferase(decarboxylating, oxoacyl- and enoyl-reducing and thioester-hydrolysing) | H(+) + trans-Dodec-2-enoyl-[acp] + NADPH <-> NADP(+) + a dodecanoyl-[acp] | intracellular | 1.3.1.10, 2.3.1.85 | HCD_00290 | -
Decanoyl-[acyl-carrier protein]:malonyl-CoA C-acyltransferase(decarboxylating, oxoacyl- and enoyl-reducing and thioester-hydrolysing) | H(+) + trans-Dec-2-enoyl-[acp] + NADPH <-> decanoyl-[acyl-carrier protein] + NADP(+) | intracellular | 1.3.1.10, 2.3.1.85 | HCD_00290 | -
Decanoyl-[acyl-carrier protein]:malonyl-[acyl-carrier-protein] C-acyltransferase (decarboxylating) | CO(2) + 3-Oxododecanoyl-[acp] + holo-[acyl-carrier protein] <-> decanoyl-[acyl-carrier protein] + carboxyacetyl-[acyl-carrier protein] | intracellular | 2.3.1.179, 2.3.1.180, 2.3.1.41, 2.3.1.85, 2.3.1.86 | HCD_01465 | -
Decanoyl-[acyl-carrier protein]:malonyl-CoA C-acyltransferase(decarboxylating, oxoacyl- and enoyl-reducing) | H(+) + NADH(2-) + trans-Dec-2-enoyl-[acp] <-> decanoyl-[acyl-carrier protein] + NAD(+) | intracellular | 1.3.1.9, 2.3.1.86 | HCD_00290 | -
Tetradecanoyl-[acyl-carrier protein]:malonyl-CoA C-acyltransferase(decarboxylating, oxoacyl- and enoyl-reducing) | H(+) + NADH(2-) + trans-Tetradec-2-enoyl-[acp] <-> myristoyl-[acyl-carrier protein] + NAD(+) | intracellular | 1.3.1.9, 2.3.1.86 | HCD_00290 | -
Octanoyl-[acyl-carrier protein]:malonyl-CoA C-acyltransferase(decarboxylating, oxoacyl- and enoyl-reducing) | H(+) + NADH(2-) + trans-Oct-2-enoyl-[acp] <-> NAD(+) + octanoyl-[acyl-carrier protein] | intracellular | 1.3.1.9, 2.3.1.86 | HCD_00290 | -
Hexanoyl-[acyl-carrier protein]:malonyl-CoA C-acyltransferase(decarboxylating, oxoacyl- and enoyl-reducing) | H(+) + NADH(2-) + trans-Hex-2-enoyl-[acp] <-> Hexanoyl-[acp] + NAD(+) | intracellular | 1.3.1.9, 2.3.1.86 | HCD_00290 | -
hexanoyl-[acyl-carrier protein]:malonyl-[acyl-carrier-protein] C-acyltransferase (decarboxylating) | CO(2) + 3-Oxooctanoyl-[acp] + holo-[acyl-carrier protein] <-> carboxyacetyl-[acyl-carrier protein] + Hexanoyl-[acp] | intracellular | 2.3.1.179, 2.3.1.180, 2.3.1.41, 2.3.1.85, 2.3.1.86 | HCD_01465 | -
Hexanoyl-[acyl-carrier protein]:oxoacyl- and enoyl-reducing and thioester-hydrolysing) | H(+) + trans-Hex-2-enoyl-[acp] + NADPH <-> Hexanoyl-[acp] + NADP(+) | intracellular | 1.3.1.10, 2.3.1.85 | HCD_00290 | -
Octanoyl-[acyl-carrier protein]:malonyl-CoA C-acyltransferase(decarboxylating, oxoacyl- and enoyl-reducing and thioester-hydrolysing) | H(+) + trans-Oct-2-enoyl-[acp] + NADPH <-> NADP(+) + octanoyl-[acyl-carrier protein] | intracellular | 1.3.1.10, 2.3.1.85 | HCD_00290 | -
Butyryl-[acyl-carrier protein]:malonyl-CoA C-acyltransferase(decarboxylating, oxoacyl- and enoyl-reducing and thioester-hydrolysing) | H(+) + But-2-enoyl-[acyl-carrier protein] + NADPH <-> Butyryl-[acp] + NADP(+) | intracellular | 1.3.1.10 | HCD_00290 | -
butyryl-[acyl-carrier protein]:malonyl-[acyl-carrier-protein] C-acyltransferase (decarboxylating) | CO(2) + 3-Oxohexanoyl-[acp] + holo-[acyl-carrier protein] <-> carboxyacetyl-[acyl-carrier protein] + Butyryl-[acp] | intracellular | 2.3.1.179, 2.3.1.180, 2.3.1.41, 2.3.1.85, 2.3.1.86 | HCD_01465 | -
Butyryl-[acyl-carrier protein]:malonyl-CoA C-acyltransferase(decarboxylating, oxoacyl- and enoyl-reducing) | H(+) + NADH(2-) + But-2-enoyl-[acyl-carrier protein] <-> Butyryl-[acp] + NAD(+) | intracellular | 1.3.1.9, 2.3.1.86 | HCD_00290 | -
Octanoyl-[acyl-carrier protein]:malonyl-[acyl-carrier-protein] C-acyltransferase (decarboxylating) | CO(2) + 3-Oxodecanoyl-[acp] + holo-[acyl-carrier protein] <-> carboxyacetyl-[acyl-carrier protein] + octanoyl-[acyl-carrier protein] | intracellular | 2.3.1.179, 2.3.1.180, 2.3.1.41, 2.3.1.85, 2.3.1.86 | HCD_01465 | -
Malonyl-CoA:[acyl-carrier-protein] S-malonyltransferase | CoA + carboxyacetyl-[acyl-carrier protein] <-> malonyl-CoA(5-) + holo-[acyl-carrier protein] | intracellular | 2.3.1.0, 2.3.1.39, 2.3.1.85, 2.3.1.86 | HCD_03505 | -
Acetyl-CoA:carbon-dioxide ligase (ADP-forming) | H(+) + malonyl-CoA(5-) + ADP + phosphate <-> acetyl-CoA(4-) + ATP + bicarbonate | intracellular | 6.4.1.2 | HCD_01470 or HCD_02030 or HCD_07495 or HCD_07500 | -

Subsystem: Fatty acid biosynthesis